Nucleotide excision repair - Streptococcus pyogenes MGAS1882 (serotype M59)
KEGG pathway stx03420
Organism: Streptococcus pyogenes MGAS1882 (serotype M59) (Prokaryotes > Bacteria > Bacilli > Streptococcus)
Genes are placed on KEGG's reference pathway by orthology. The organism may not use every step.
Only part of this genome's gene assignments is listed here.
Class: Genetic Information Processing > Replication and repair

Genes:
ligA (MGAS1882_0597): DNA ligase (NAD+) [K01972; EC 6.5.1.2]
polA (MGAS1882_0195): DNA polymerase I [K02335; EC 2.7.7.7]
pcrA (MGAS1882_0968): ATP-dependent DNA helicase UvrD/PcrA/SRS2 [K03657; EC 5.6.2.4]
uvrA (MGAS1882_1454): excinuclease ABC subunit A [K03701]
uvrB (MGAS1882_1009): excinuclease ABC subunit B [K03702]
uvrC (MGAS1882_0810): excinuclease ABC subunit C [K03703]
trcF (MGAS1882_0006): transcription-repair coupling factor (superfamily II helicase) [K03723; EC 5.6.2.4]
